Pathway: Metabolic pathways - Leptotrichia wadei (part 2 of 5)
KEGG pathway lwd01100
Organism: Leptotrichia wadei (Prokaryotes > Bacteria > Fusobacteriota > Leptotrichia)
The steps and any description are KEGG's general ones. This genome's genes are matched to them by orthology.
Only part of this genome's gene assignments is listed here.

Polyamine biosynthesis, arginine => agmatine => putrescine => spermidine (module M00133, complete in this genome)
4) S-Adenosylmethioninamine + Putrescine <=> Spermidine. S-Adenosylmethioninamine + Putrescine <=> 5'-Methylthioadenosine + Spermidine (R01920, EC 2.5.1.16). Catalysed by spermidine synthase: speE (JCM16777_1713).

CMP-KDO biosynthesis, ribulose-5P => CMP-KDO (module M00063, complete in this genome)
1) D-Ribulose 5-phosphate <=> D-Arabinose 5-phosphate. D-Arabinose 5-phosphate <=> D-Ribulose 5-phosphate (R01530, EC 5.3.1.13). Catalysed by arabinose-5-phosphate isomerase: JCM16777_1793.
2) D-Arabinose 5-phosphate <=> 3-Deoxy-D-manno-octulosonate 8-phosphate. 3-Deoxy-D-manno-octulosonate 8-phosphate + Orthophosphate <=> Phosphoenolpyruvate + D-Arabinose 5-phosphate + H2O (R03254, EC 2.5.1.55). Catalysed by 2-dehydro-3-deoxyphosphooctonate aldolase (KDO 8-P synthase): JCM16777_1796.
3) 3-Deoxy-D-manno-octulosonate 8-phosphate <=> 3-Deoxy-D-manno-octulosonate. 3-Deoxy-D-manno-octulosonate 8-phosphate + H2O <=> 3-Deoxy-D-manno-octulosonate + Orthophosphate (R03350, EC 3.1.3.45). Catalysed by 3-deoxy-D-manno-octulosonate 8-phosphate phosphatase (KDO 8-P phosphatase): JCM16777_0145.
4) 3-Deoxy-D-manno-octulosonate <=> CMP-3-deoxy-D-manno-octulosonate. CTP + 3-Deoxy-D-manno-octulosonate <=> Diphosphate + CMP-3-deoxy-D-manno-octulosonate (R03351, EC 2.7.7.38). Catalysed by 3-deoxy-manno-octulosonate cytidylyltransferase (CMP-KDO synthetase): kdsB (JCM16777_1554).

C1-unit interconversion, prokaryotes (module M00140, complete in this genome)
1) Tetrahydrofolate <=> 5,10-Methylenetetrahydrofolate. 5,10-Methylenetetrahydrofolate + Glycine + H2O <=> Tetrahydrofolate + L-Serine (R00945, EC 2.1.2.1). Catalysed by glycine hydroxymethyltransferase: glyA (JCM16777_1168).
2) 5,10-Methylenetetrahydrofolate <=> 5,10-Methenyltetrahydrofolate. 5,10-Methylenetetrahydrofolate + NADP+ <=> 5,10-Methenyltetrahydrofolate + NADPH (R01220, EC 1.5.1.5). Catalysed by methylenetetrahydrofolate dehydrogenase (NADP+) / methenyltetrahydrofolate cyclohydrolase: JCM16777_0204.
3) 5,10-Methenyltetrahydrofolate <=> 10-Formyltetrahydrofolate. 5,10-Methenyltetrahydrofolate + H2O <=> 10-Formyltetrahydrofolate + H+ (R01655, EC 3.5.4.9). Catalysed by methylenetetrahydrofolate dehydrogenase (NADP+) / methenyltetrahydrofolate cyclohydrolase: JCM16777_0204.
4) 10-Formyltetrahydrofolate <=> Tetrahydrofolate. Tetrahydrofolate + Formate + ATP <=> ADP + Orthophosphate + 10-Formyltetrahydrofolate (R00943, EC 6.3.4.3). Catalysed by formate--tetrahydrofolate ligase: fhs (JCM16777_1691).

Leucine biosynthesis, 2-oxoisovalerate => 2-oxoisocaproate (module M00432, complete in this genome)
1) 3-Methyl-2-oxobutanoic acid + Acetyl-CoA <=> alpha-Isopropylmalate. alpha-Isopropylmalate + CoA <=> Acetyl-CoA + 3-Methyl-2-oxobutanoic acid + H2O (R01213, EC 2.3.3.13). Catalysed by 2-isopropylmalate synthase: JCM16777_0497.
2) alpha-Isopropylmalate => (2R,3S)-3-Isopropylmalate. alpha-Isopropylmalate <=> 2-Isopropylmaleate + H2O (R03968, EC 4.2.1.33). Catalysed by 3-isopropylmalate/(R)-2-methylmalate dehydratase large subunit: leuC (JCM16777_0508); 3-isopropylmalate/(R)-2-methylmalate dehydratase small subunit: JCM16777_0510. Then: (2R,3S)-3-Isopropylmalate <=> 2-Isopropylmaleate + H2O (R04001, EC 4.2.1.33). Catalysed by 3-isopropylmalate/(R)-2-methylmalate dehydratase large subunit: leuC; 3-isopropylmalate/(R)-2-methylmalate dehydratase small subunit: JCM16777_0510.
3) (2R,3S)-3-Isopropylmalate <=> 4-Methyl-2-oxopentanoate. (2R,3S)-3-Isopropylmalate + NAD+ <=> (2S)-2-Isopropyl-3-oxosuccinate + NADH + H+ (R04426, EC 1.1.1.85). Catalysed by 3-isopropylmalate dehydrogenase: JCM16777_0517. Then: 4-Methyl-2-oxopentanoate + CO2 <=> (2S)-2-Isopropyl-3-oxosuccinate (R01652). Non-enzymatic.

Fatty acid biosynthesis, initiation (module M00082, complete in this genome)
1) Acetyl-CoA <=> Malonyl-CoA. ATP + Acetyl-CoA + HCO3- <=> ADP + Orthophosphate + Malonyl-CoA (R00742, EC 6.4.1.2). Catalysed by acetyl-CoA carboxylase, biotin carboxylase subunit: JCM16777_1531; acetyl-CoA carboxylase carboxyl transferase subunit alpha: accA (JCM16777_1664); acetyl-CoA carboxylase carboxyl transferase subunit beta: accD (JCM16777_1665); acetyl-CoA carboxylase biotin carboxyl carrier protein: JCM16777_0205, JCM16777_1530.
2) Malonyl-CoA <=> Malonyl-[acyl-carrier protein]. Malonyl-CoA + Acyl-carrier protein <=> CoA + Malonyl-[acyl-carrier protein] (R01626, EC 2.3.1.39). Catalysed by [acyl-carrier-protein] S-malonyltransferase: JCM16777_0608.
3) From the substrate of step 1: Acetyl-CoA <=> Acetyl-[acyl-carrier protein]. Reaction R01624.
4) Acetyl-[acyl-carrier protein] + Malonyl-[acyl-carrier protein] <=> Acetoacetyl-[acp]. Reaction R04355 (fabF), as in step 1 of module M00083.
- Alternative to steps 3-4: Acetyl-CoA + Malonyl-[acyl-carrier protein] <=> Acetoacetyl-[acp]. Acetyl-CoA + Malonyl-[acyl-carrier protein] <=> Acetoacetyl-[acp] + CoA + CO2 (R10707, EC 2.3.1.180). Catalysed by 3-oxoacyl-[acyl-carrier-protein] synthase III: JCM16777_0606.

Pyruvate oxidation, pyruvate => acetyl-CoA (module M00307, complete in this genome)
1) Pyruvate + Thiamin diphosphate => 2-(alpha-Hydroxyethyl)thiamine diphosphate. Pyruvate + Thiamin diphosphate <=> 2-(alpha-Hydroxyethyl)thiamine diphosphate + CO2 (R00014, EC 1.2.4.1, 2.2.1.6). Catalysed by pyruvate dehydrogenase E1 component subunit alpha: JCM16777_0427; pyruvate dehydrogenase E1 component subunit beta: JCM16777_0428; acetolactate synthase I/II/III large subunit: JCM16777_0490; acetolactate synthase I/III small subunit: JCM16777_0491.
2) 2-(alpha-Hydroxyethyl)thiamine diphosphate + Enzyme N6-(lipoyl)lysine <=> [Dihydrolipoyllysine-residue acetyltransferase] S-acetyldihydrolipoyllysine + Thiamin diphosphate (R03270, EC 1.2.4.1). Catalysed by pyruvate dehydrogenase E1 component subunit alpha: JCM16777_0427; pyruvate dehydrogenase E1 component subunit beta: JCM16777_0428.
3) [Dihydrolipoyllysine-residue acetyltransferase] S-acetyldihydrolipoyllysine => Acetyl-CoA + Enzyme N6-(dihydrolipoyl)lysine. Acetyl-CoA + Enzyme N6-(dihydrolipoyl)lysine <=> CoA + [Dihydrolipoyllysine-residue acetyltransferase] S-acetyldihydrolipoyllysine (R02569, EC 2.3.1.12). Catalysed by pyruvate dehydrogenase E2 component (dihydrolipoyllysine-residue acetyltransferase): JCM16777_0429.
- Alternative to steps 1-3: Pyruvate <=> Acetyl-CoA. Pyruvate + CoA + NAD+ <=> Acetyl-CoA + CO2 + NADH + H+ (R00209, EC 1.2.1.104). Catalysed by pyruvate dehydrogenase E1 component subunit alpha: JCM16777_0427; pyruvate dehydrogenase E1 component subunit beta: JCM16777_0428; dihydrolipoyl dehydrogenase: lpdA (JCM16777_0430); pyruvate dehydrogenase E2 component (dihydrolipoyllysine-residue acetyltransferase): JCM16777_0429. Alternatively: 2 Reduced ferredoxin + Acetyl-CoA + CO2 + 2 H+ <=> 2 Oxidized ferredoxin + Pyruvate + CoA (R01196, EC 1.2.7.1). Catalysed by pyruvate-ferredoxin/flavodoxin oxidoreductase: JCM16777_1743. Alternatively: Pyruvate + CoA + Oxidized flavodoxin <=> Acetyl-CoA + CO2 + Reduced flavodoxin (R10866, EC 1.2.8.1). Catalysed by pyruvate-ferredoxin/flavodoxin oxidoreductase: JCM16777_1743.
4) Enzyme N6-(dihydrolipoyl)lysine <=> Enzyme N6-(lipoyl)lysine. Enzyme N6-(dihydrolipoyl)lysine + NAD+ <=> Enzyme N6-(lipoyl)lysine + NADH + H+ (R07618, EC 1.8.1.4). Catalysed by dihydrolipoyl dehydrogenase: lpdA.

dTDP-L-Rha biosynthesis, Glc-1P => dTDP-L-Rha (module M00793, complete in this genome)
1) D-Glucose 1-phosphate <=> dTDP-glucose. dTTP + D-Glucose 1-phosphate <=> Diphosphate + dTDP-glucose (R02328, EC 2.7.7.24). Catalysed by glucose-1-phosphate thymidylyltransferase: rmlA1 (JCM16777_0125).
2) dTDP-glucose <=> dTDP-4-oxo-6-deoxy-D-glucose. dTDP-glucose <=> dTDP-4-oxo-6-deoxy-D-glucose + H2O (R06513, EC 4.2.1.46). Catalysed by dTDP-glucose 4,6-dehydratase: JCM16777_2059.
3) dTDP-4-oxo-6-deoxy-D-glucose <=> dTDP-4-dehydro-beta-L-rhamnose (R06514, EC 5.1.3.13). Catalysed by dTDP-4-dehydrorhamnose 3,5-epimerase: rfbC (JCM16777_2060).
4) dTDP-4-dehydro-beta-L-rhamnose <=> dTDP-L-rhamnose. dTDP-L-rhamnose + NADP+ <=> dTDP-4-dehydro-beta-L-rhamnose + NADPH + H+ (R02777, EC 1.1.1.133). Catalysed by dTDP-4-dehydrorhamnose reductase: JCM16777_0142.

Glycogen biosynthesis, glucose-1P => glycogen/starch (module M00854, complete in this genome)
1) D-Glucose 1-phosphate <=> UDP-glucose. UTP + D-Glucose 1-phosphate <=> Diphosphate + UDP-glucose (R00289, EC 2.7.7.9). Catalysed by UTP--glucose-1-phosphate uridylyltransferase: JCM16777_0141, gtaB_2 (JCM16777_1145).
2) UDP-glucose <=> Amylose. Reaction R00292.
3) From the substrate of step 1: D-Glucose 1-phosphate <=> ADP-glucose. ATP + D-Glucose 1-phosphate <=> Diphosphate + ADP-glucose (R00948, EC 2.7.7.27). Catalysed by glucose-1-phosphate adenylyltransferase: JCM16777_2135.
4) ADP-glucose <=> Amylose. ADP-glucose + Amylose <=> ADP + Amylose (R02421, EC 2.4.1.21). Catalysed by starch synthase: JCM16777_2136.
5) Amylose <=> Starch (R02110, EC 2.4.1.18). Catalysed by 1,4-alpha-glucan branching enzyme: JCM16777_1740.

C10-C20 isoprenoid biosynthesis, bacteria (module M00364, complete in this genome)
1) Dimethylallyl diphosphate + Isopentenyl diphosphate <=> Geranyl diphosphate. Dimethylallyl diphosphate + Isopentenyl diphosphate <=> Diphosphate + Geranyl diphosphate (R01658, EC 2.5.1.1). Catalysed by geranylgeranyl diphosphate synthase, type II: JCM16777_1708.
2) Geranyl diphosphate + Isopentenyl diphosphate <=> trans,trans-Farnesyl diphosphate. Geranyl diphosphate + Isopentenyl diphosphate <=> Diphosphate + trans,trans-Farnesyl diphosphate (R02003, EC 2.5.1.10). Catalysed by geranylgeranyl diphosphate synthase, type II: JCM16777_1708.
3) trans,trans-Farnesyl diphosphate + Isopentenyl diphosphate <=> Geranylgeranyl diphosphate. trans,trans-Farnesyl diphosphate + Isopentenyl diphosphate <=> Diphosphate + Geranylgeranyl diphosphate (R02061, EC 2.5.1.29). Catalysed by geranylgeranyl diphosphate synthase, type II: JCM16777_1708.

Proline biosynthesis, glutamate => proline (module M00015, complete in this genome)
1) L-Glutamate <=> L-Glutamyl 5-phosphate. ATP + L-Glutamate <=> ADP + L-Glutamyl 5-phosphate (R00239, EC 2.7.2.11). Catalysed by glutamate 5-kinase: proB (JCM16777_1551).
2) L-Glutamyl 5-phosphate <=> L-Glutamate 5-semialdehyde. L-Glutamate 5-semialdehyde + Orthophosphate + NADP+ <=> L-Glutamyl 5-phosphate + NADPH + H+ (R03313, EC 1.2.1.41). Catalysed by glutamate-5-semialdehyde dehydrogenase: proA (JCM16777_1550).
3) L-Glutamate 5-semialdehyde <=> (S)-1-Pyrroline-5-carboxylate. L-Glutamate 5-semialdehyde <=> (S)-1-Pyrroline-5-carboxylate + H2O (R03314). Non-enzymatic.
4) (S)-1-Pyrroline-5-carboxylate <=> L-Proline. L-Proline + NADP+ <=> (S)-1-Pyrroline-5-carboxylate + NADPH + H+ (R01251, EC 1.5.1.2). Catalysed by pyrroline-5-carboxylate reductase: proC (JCM16777_1225).

Arginine biosynthesis, ornithine => arginine (module M00844, complete in this genome)
1) Carbamoyl phosphate + L-Ornithine <=> L-Citrulline. Carbamoyl phosphate + L-Ornithine <=> Orthophosphate + L-Citrulline (R01398, EC 2.1.3.3). Catalysed by ornithine carbamoyltransferase: argF (JCM16777_0627).
2) L-Citrulline + L-Aspartate <=> N-(L-Arginino)succinate. ATP + L-Citrulline + L-Aspartate <=> AMP + Diphosphate + N-(L-Arginino)succinate (R01954, EC 6.3.4.5). Catalysed by argininosuccinate synthase: argG (JCM16777_1638).
3) N-(L-Arginino)succinate <=> L-Arginine + Fumarate. N-(L-Arginino)succinate <=> Fumarate + L-Arginine (R01086, EC 4.3.2.1). Catalysed by argininosuccinate lyase: JCM16777_0894.

Cysteine biosynthesis, serine => cysteine (module M00021, complete in this genome)
1) L-Serine <=> O-Acetyl-L-serine. L-Serine + Acetyl-CoA <=> O-Acetyl-L-serine + CoA (R00586, EC 2.3.1.30). Catalysed by serine O-acetyltransferase: JCM16777_0120.
2) O-Acetyl-L-serine + Hydrogen sulfide <=> L-Cysteine. O-Acetyl-L-serine + Hydrogen sulfide <=> L-Cysteine + Acetate (R00897, EC 2.5.1.47). Catalysed by cysteine synthase: JCM16777_0121.

Phosphate acetyltransferase-acetate kinase pathway, acetyl-CoA => acetate (module M00579, complete in this genome)
1) Acetyl-CoA <=> Acetyl phosphate. Acetyl-CoA + Orthophosphate <=> CoA + Acetyl phosphate (R00230, EC 2.3.1.8). Catalysed by phosphate acetyltransferase: JCM16777_0181.
2) Acetyl phosphate <=> Acetate. ATP + Acetate <=> ADP + Acetyl phosphate (R00315, EC 2.7.2.1). Catalysed by acetate kinase: JCM16777_0182.

UDP-GlcA/GalA biosynthesis, UDP-Glc => UDP-GlcA => UDP-GalA (module M00999, complete in this genome)
1) UDP-glucose <=> UDP-glucuronate. UDP-glucose + H2O + 2 NAD+ <=> UDP-glucuronate + 2 NADH + 2 H+ (R00286, EC 1.1.1.22). Catalysed by UDPglucose 6-dehydrogenase: rkpK (JCM16777_1240).
2) UDP-glucuronate <=> UDP-D-galacturonate (R01385, EC 5.1.3.6). Catalysed by UDP-glucuronate 4-epimerase: JCM16777_1236.

UDP-Galf biosynthesis, UDP-Glc => UDP-Galf (module M01004, complete in this genome)
1) UDP-glucose <=> UDP-alpha-D-galactose (R00291, EC 5.1.3.2). Catalysed by UDP-glucose 4-epimerase: JCM16777_0140, JCM16777_1948.
2) UDP-alpha-D-galactose <=> UDP-alpha-D-galactofuranose (R00505, EC 5.4.99.9). Catalysed by UDP-galactopyranose mutase: glf (JCM16777_0130).

Cobalamin biosynthesis, anaerobic, uroporphyrinogen III => sirohydrochlorin => cobyrinate a,c-diamide (module M00924, partly present)
1) Uroporphyrinogen III <=> Precorrin 2. 2 S-Adenosyl-L-methionine + Uroporphyrinogen III <=> 2 S-Adenosyl-L-homocysteine + Precorrin 2 (R03194, EC 2.1.1.107). Catalysed by uroporphyrinogen III methyltransferase / synthase: JCM16777_0068.
2) Precorrin 2 <=> Sirohydrochlorin. Precorrin 2 + NAD+ <=> Sirohydrochlorin + NADH + H+ (R03947, EC 1.3.1.76). Catalysed by precorrin-2 dehydrogenase: JCM16777_1730.
3) Sirohydrochlorin <=> Cobalt-sirohydrochlorin. Sirohydrochlorin + Cobalt ion <=> Cobalt-sirohydrochlorin + 2 H+ (R05807, EC 4.99.1.3). Catalysed by sirohydrochlorin cobaltochelatase: JCM16777_0072.
4) Cobalt-sirohydrochlorin <=> Cobalt-factor III. Cobalt-sirohydrochlorin + S-Adenosyl-L-methionine <=> Cobalt-factor III + S-Adenosyl-L-homocysteine (R05808, EC 2.1.1.151). Catalysed by precorrin-2/cobalt-factor-2 C20-methyltransferase: JCM16777_0089.
5) Cobalt-factor III <=> Cobalt-precorrin 4. S-Adenosyl-L-methionine + Cobalt-factor III + Reduced acceptor <=> S-Adenosyl-L-homocysteine + Cobalt-precorrin 4 + Acceptor (R11580, EC 2.1.1.272). Catalysed by precorrin-3B C17-methyltransferase / cobalt-factor III methyltransferase: JCM16777_1766.
6) Cobalt-precorrin 4 <=> Cobalt-precorrin 5A. Cobalt-precorrin 4 + S-Adenosyl-L-methionine <=> Cobalt-precorrin 5A + S-Adenosyl-L-homocysteine (R05810, EC 2.1.1.271). Catalysed by precorrin-4/cobalt-precorrin-4 C11-methyltransferase: JCM16777_0093.
7) Cobalt-precorrin 5A <=> Cobalt-precorrin 5B. Cobalt-precorrin 5A + H2O <=> Cobalt-precorrin 5B + Acetaldehyde (R07772, EC 3.7.1.12). Catalysed by cobalt-precorrin 5A hydrolase: JCM16777_0099.
8) Cobalt-precorrin 5B <=> Cobalt-precorrin 6. Cobalt-precorrin 5B + S-Adenosyl-L-methionine <=> Cobalt-precorrin 6 + S-Adenosyl-L-homocysteine (R07773, EC 2.1.1.195). Catalysed by cobalt-precorrin-5B (C1)-methyltransferase: JCM16777_0079.
9) Cobalt-precorrin 6 <=> Cobalt-dihydro-precorrin 6. Reaction R05812.
10) Cobalt-dihydro-precorrin 6 <=> Cobalt-precorrin 7. Cobalt-dihydro-precorrin 6 + S-Adenosyl-L-methionine <=> Cobalt-precorrin 7 + S-Adenosyl-L-homocysteine + CO2 (R07774, EC 2.1.1.196). Catalysed by cobalt-precorrin-6B (C15)-methyltransferase: JCM16777_0081.
11) Cobalt-precorrin 7 <=> Cobalt-precorrin 8. Cobalt-precorrin 7 + S-Adenosyl-L-methionine <=> Cobalt-precorrin 8 + S-Adenosyl-L-homocysteine (R07775, EC 2.1.1.289). Catalysed by cobalt-precorrin-7 (C5)-methyltransferase: JCM16777_0080.
12) Cobalt-precorrin 8 <=> Cobyrinate (R05814, EC 5.4.99.60). Catalysed by precorrin-8X/cobalt-precorrin-8 methylmutase: JCM16777_0078.
13) Cobyrinate <=> Cob(II)yrinate a,c diamide. Cobyrinate + 2 L-Glutamine + 2 ATP + 2 H2O <=> Cob(II)yrinate a,c diamide + 2 L-Glutamate + 2 ADP + 2 Orthophosphate (R05815, EC 6.3.5.11). Catalysed by cobyrinic acid a,c-diamide synthase: JCM16777_0077.

Tetrahydrofolate biosynthesis, GTP => THF (module M00126, partly present)
1) GTP <=> Formamidopyrimidine nucleoside triphosphate. GTP + H2O <=> Formamidopyrimidine nucleoside triphosphate (R00428, EC 3.5.4.16). Catalysed by GTP cyclohydrolase I: JCM16777_1802.
2) Formamidopyrimidine nucleoside triphosphate <=> 2,5-Diaminopyrimidine nucleoside triphosphate. Formamidopyrimidine nucleoside triphosphate + H2O <=> 2,5-Diaminopyrimidine nucleoside triphosphate + Formate (R05046, EC 3.5.4.16). Catalysed by GTP cyclohydrolase I: JCM16777_1802.
3) 2,5-Diaminopyrimidine nucleoside triphosphate <=> 2,5-Diamino-6-(5'-triphosphoryl-3',4'-trihydroxy-2'-oxopentyl)-amino-4-oxopyrimidine (R05048, EC 3.5.4.16). Catalysed by GTP cyclohydrolase I: JCM16777_1802.
4) 2,5-Diamino-6-(5'-triphosphoryl-3',4'-trihydroxy-2'-oxopentyl)-amino-4-oxopyrimidine <=> 7,8-Dihydroneopterin 3'-triphosphate. 7,8-Dihydroneopterin 3'-triphosphate + H2O <=> 2,5-Diamino-6-(5'-triphosphoryl-3',4'-trihydroxy-2'-oxopentyl)-amino-4-oxopyrimidine (R04639, EC 3.5.4.16). Catalysed by GTP cyclohydrolase I: JCM16777_1802.
5) 7,8-Dihydroneopterin 3'-triphosphate <=> Dihydroneopterin phosphate. 7,8-Dihydroneopterin 3'-triphosphate + H2O <=> Dihydroneopterin phosphate + Diphosphate (R04638, EC 3.6.1.67). Catalysed by dihydroneopterin triphosphate pyrophosphohydrolase: JCM16777_1085.
6) Dihydroneopterin phosphate <=> 7,8-Dihydroneopterin. Reaction R04621.
7) 7,8-Dihydroneopterin <=> 6-(Hydroxymethyl)-7,8-dihydropterin. Reaction R03504.
8) 6-(Hydroxymethyl)-7,8-dihydropterin <=> 6-Hydroxymethyl-7,8-dihydropterin diphosphate. ATP + 6-(Hydroxymethyl)-7,8-dihydropterin <=> AMP + 6-Hydroxymethyl-7,8-dihydropterin diphosphate (R03503, EC 2.7.6.3). Catalysed by 2-amino-4-hydroxy-6-hydroxymethyldihydropteridine diphosphokinase: JCM16777_1010.
9) From the product of step 7: 6-(Hydroxymethyl)-7,8-dihydropterin <=> Dihydropteroate. 6-(Hydroxymethyl)-7,8-dihydropterin + 4-Aminobenzoate <=> Dihydropteroate + H2O (R03066, EC 2.5.1.15). Catalysed by dihydropteroate synthase: folP (JCM16777_1012).
10) From the product of step 8: 6-Hydroxymethyl-7,8-dihydropterin diphosphate <=> Dihydropteroate. 6-Hydroxymethyl-7,8-dihydropterin diphosphate + 4-Aminobenzoate <=> Diphosphate + Dihydropteroate (R03067, EC 2.5.1.15). Catalysed by dihydropteroate synthase: folP.
11) Dihydropteroate <=> Dihydrofolate. ATP + Dihydropteroate + L-Glutamate <=> ADP + Orthophosphate + Dihydrofolate (R02237, EC 6.3.2.12, 6.3.2.17). Catalysed by dihydrofolate synthase / folylpolyglutamate synthase: JCM16777_0435.
12) Dihydrofolate <=> Tetrahydrofolate. Tetrahydrofolate + NAD+ <=> Dihydrofolate + NADH + H+ (R00936, EC 1.5.1.3). Catalysed by dihydrofolate reductase: JCM16777_0656. Alternatively: Tetrahydrofolate + NADP+ <=> Dihydrofolate + NADPH + H+ (R00939, EC 1.5.1.3). Catalysed by dihydrofolate reductase: JCM16777_0656.

De novo purine biosynthesis, PRPP + glutamine => IMP (module M00048, partly present)
1) 5-Phospho-alpha-D-ribose 1-diphosphate + L-Glutamine <=> 5-Phosphoribosylamine. 5-Phosphoribosylamine + Diphosphate + L-Glutamate <=> L-Glutamine + 5-Phospho-alpha-D-ribose 1-diphosphate + H2O (R01072, EC 2.4.2.14). Catalysed by amidophosphoribosyltransferase: purF (JCM16777_1256).
2) 5-Phosphoribosylamine <=> 5'-Phosphoribosylglycinamide. ATP + 5-Phosphoribosylamine + Glycine <=> ADP + Orthophosphate + 5'-Phosphoribosylglycinamide (R04144, EC 6.3.4.13). Catalysed by phosphoribosylamine---glycine ligase: JCM16777_0945.
3) 5'-Phosphoribosylglycinamide <=> 5'-Phosphoribosyl-N-formylglycinamide. 10-Formyltetrahydrofolate + 5'-Phosphoribosylglycinamide <=> Tetrahydrofolate + 5'-Phosphoribosyl-N-formylglycinamide (R04325, EC 2.1.2.2). Catalysed by phosphoribosylglycinamide formyltransferase 1: purN (JCM16777_1253).
4) 5'-Phosphoribosyl-N-formylglycinamide <=> 2-(Formamido)-N1-(5'-phosphoribosyl)acetamidine. ATP + 5'-Phosphoribosyl-N-formylglycinamide + L-Glutamine + H2O <=> ADP + Orthophosphate + 2-(Formamido)-N1-(5'-phosphoribosyl)acetamidine + L-Glutamate (R04463, EC 6.3.5.3). Catalysed by phosphoribosylformylglycinamidine synthase: JCM16777_1261.
5) 2-(Formamido)-N1-(5'-phosphoribosyl)acetamidine <=> Aminoimidazole ribotide. ATP + 2-(Formamido)-N1-(5'-phosphoribosyl)acetamidine <=> ADP + Orthophosphate + Aminoimidazole ribotide (R04208, EC 6.3.3.1). Catalysed by phosphoribosylformylglycinamidine cyclo-ligase: purM (JCM16777_1254).
6) Aminoimidazole ribotide <=> 5-Carboxyamino-1-(5-phospho-D-ribosyl)imidazole. Reaction R07404.
7) 5-Carboxyamino-1-(5-phospho-D-ribosyl)imidazole <=> 1-(5-Phospho-D-ribosyl)-5-amino-4-imidazolecarboxylate (R07405, EC 5.4.99.18). Catalysed by 5-(carboxyamino)imidazole ribonucleotide mutase: purE (JCM16777_1258).
8) 1-(5-Phospho-D-ribosyl)-5-amino-4-imidazolecarboxylate <=> 1-(5'-Phosphoribosyl)-5-amino-4-(N-succinocarboxamide)-imidazole. ATP + 1-(5-Phospho-D-ribosyl)-5-amino-4-imidazolecarboxylate + L-Aspartate <=> ADP + Orthophosphate + 1-(5'-Phosphoribosyl)-5-amino-4-(N-succinocarboxamide)-imidazole (R04591, EC 6.3.2.6). Catalysed by phosphoribosylaminoimidazole-succinocarboxamide synthase: purC (JCM16777_1257).
9) 1-(5'-Phosphoribosyl)-5-amino-4-(N-succinocarboxamide)-imidazole <=> 1-(5'-Phosphoribosyl)-5-amino-4-imidazolecarboxamide. 1-(5'-Phosphoribosyl)-5-amino-4-(N-succinocarboxamide)-imidazole <=> Fumarate + 1-(5'-Phosphoribosyl)-5-amino-4-imidazolecarboxamide (R04559, EC 4.3.2.2). Catalysed by adenylosuccinate lyase: purB (JCM16777_1464).
10) 1-(5'-Phosphoribosyl)-5-amino-4-imidazolecarboxamide <=> 1-(5'-Phosphoribosyl)-5-formamido-4-imidazolecarboxamide. 10-Formyltetrahydrofolate + 1-(5'-Phosphoribosyl)-5-amino-4-imidazolecarboxamide <=> Tetrahydrofolate + 1-(5'-Phosphoribosyl)-5-formamido-4-imidazolecarboxamide (R04560, EC 2.1.2.3). Catalysed by phosphoribosylaminoimidazolecarboxamide formyltransferase / IMP cyclohydrolase: purH (JCM16777_0934).
11) 1-(5'-Phosphoribosyl)-5-formamido-4-imidazolecarboxamide <=> IMP. IMP + H2O <=> 1-(5'-Phosphoribosyl)-5-formamido-4-imidazolecarboxamide (R01127, EC 3.5.4.10). Catalysed by phosphoribosylaminoimidazolecarboxamide formyltransferase / IMP cyclohydrolase: purH.

KDO2-lipid A biosynthesis, Raetz pathway, LpxL-LpxM type (module M00060, partly present)
1) UDP-N-acetyl-alpha-D-glucosamine <=> UDP-3-O-(3-hydroxytetradecanoyl)-N-acetylglucosamine. (3R)-3-Hydroxytetradecanoyl-[acyl-carrier protein] + UDP-N-acetyl-alpha-D-glucosamine <=> Acyl-carrier protein + UDP-3-O-(3-hydroxytetradecanoyl)-N-acetylglucosamine (R04567, EC 2.3.1.129). Catalysed by UDP-N-acetylglucosamine acyltransferase: lpxA (JCM16777_1365).
2) UDP-3-O-(3-hydroxytetradecanoyl)-N-acetylglucosamine <=> UDP-3-O-(3-hydroxytetradecanoyl)-D-glucosamine. UDP-3-O-(3-hydroxytetradecanoyl)-N-acetylglucosamine + H2O <=> UDP-3-O-(3-hydroxytetradecanoyl)-D-glucosamine + Acetate (R04587, EC 3.5.1.108). Catalysed by UDP-3-O-[3-hydroxymyristoyl] N-acetylglucosamine deacetylase: lpxC (JCM16777_1367).
3) UDP-3-O-(3-hydroxytetradecanoyl)-D-glucosamine <=> UDP-2,3-bis(3-hydroxytetradecanoyl)glucosamine. UDP-3-O-(3-hydroxytetradecanoyl)-D-glucosamine + (3R)-3-Hydroxytetradecanoyl-[acyl-carrier protein] <=> UDP-2,3-bis(3-hydroxytetradecanoyl)glucosamine + Acyl-carrier protein (R04550, EC 2.3.1.191). Catalysed by UDP-3-O-[3-hydroxymyristoyl] glucosamine N-acyltransferase: JCM16777_0261.
4) UDP-2,3-bis(3-hydroxytetradecanoyl)glucosamine <=> Lipid X. UDP-2,3-bis(3-hydroxytetradecanoyl)glucosamine + H2O <=> UMP + Lipid X (R04549, EC 3.6.1.54). Catalysed by UDP-2,3-diacylglucosamine hydrolase: lpxI (JCM16777_1364).
5) UDP-2,3-bis(3-hydroxytetradecanoyl)glucosamine + Lipid X <=> Lipid A disaccharide. UDP-2,3-bis(3-hydroxytetradecanoyl)glucosamine + Lipid X <=> UDP + Lipid A disaccharide (R04606, EC 2.4.1.182). Catalysed by lipid-A-disaccharide synthase: lpxB (JCM16777_1363).
6) Lipid A disaccharide <=> 2,3,2'3'-Tetrakis(3-hydroxytetradecanoyl)-D-glucosaminyl-1,6-beta-D-glucosamine 1,4'-bisphosphate. ATP + Lipid A disaccharide <=> ADP + 2,3,2'3'-Tetrakis(3-hydroxytetradecanoyl)-D-glucosaminyl-1,6-beta-D-glucosamine 1,4'-bisphosphate (R04657, EC 2.7.1.130). Catalysed by tetraacyldisaccharide 4'-kinase: JCM16777_1877.
7) 2,3,2'3'-Tetrakis(3-hydroxytetradecanoyl)-D-glucosaminyl-1,6-beta-D-glucosamine 1,4'-bisphosphate <=> 3-Deoxy-D-manno-octulosonyl-lipid IV(A). 2,3,2'3'-Tetrakis(3-hydroxytetradecanoyl)-D-glucosaminyl-1,6-beta-D-glucosamine 1,4'-bisphosphate + CMP-3-deoxy-D-manno-octulosonate <=> 3-Deoxy-D-manno-octulosonyl-lipid IV(A) + CMP (R04658, EC 2.4.99.12). Catalysed by 3-deoxy-D-manno-octulosonic-acid transferase: JCM16777_0671.
8) 3-Deoxy-D-manno-octulosonyl-lipid IV(A) <=> KDO2-lipid IVA. 3-Deoxy-D-manno-octulosonyl-lipid IV(A) + CMP-3-deoxy-D-manno-octulosonate <=> KDO2-lipid IVA + CMP (R05074, EC 2.4.99.13). Catalysed by 3-deoxy-D-manno-octulosonic-acid transferase: JCM16777_0671.
9) KDO2-lipid IVA <=> Lauroyl-KDO2-lipid IV(A). Dodecanoyl-[acyl-carrier protein] + KDO2-lipid IVA <=> Lauroyl-KDO2-lipid IV(A) + Acyl-carrier protein (R05146, EC 2.3.1.241). Catalysed by Kdo2-lipid IVA lauroyltransferase/acyltransferase: JCM16777_0664.
10) Lauroyl-KDO2-lipid IV(A) <=> KDO2-lipid A. Reaction R05075.

Methionine biosynthesis, aspartate => homoserine => methionine (module M00017, partly present)
1) L-Aspartate <=> 4-Phospho-L-aspartate. Reaction R00480 (JCM16777_0987, lysC_2), as in step 1 of module M00018.
2) 4-Phospho-L-aspartate <=> L-Aspartate 4-semialdehyde. Reaction R02291 (JCM16777_0678), as in step 2 of module M00018.
3) L-Aspartate 4-semialdehyde <=> L-Homoserine. Reaction R01773 (JCM16777_0986), as in step 3 of module M00018. Alternatively: Reaction R01775 (JCM16777_0986), as in step 3 of module M00018.
4) L-Homoserine <=> O-Succinyl-L-homoserine. Succinyl-CoA + L-Homoserine <=> CoA + O-Succinyl-L-homoserine (R01777, EC 2.3.1.46). Catalysed by homoserine O-succinyltransferase/O-acetyltransferase: JCM16777_1357.
5) O-Succinyl-L-homoserine <=> L-Cystathionine. Reaction R03260.
6) From the product of step 3: L-Homoserine <=> O-Phospho-L-homoserine. Reaction R01771 (thrB), as in step 4 of module M00018.
7) O-Phospho-L-homoserine <=> L-Cystathionine. Reaction R13363.
8) L-Cystathionine <=> L-Homocysteine. L-Cystathionine + H2O <=> L-Homocysteine + Ammonia + Pyruvate (R01286, EC 4.4.1.13). Catalysed by cysteine-S-conjugate beta-lyase: JCM16777_0743; cysteine-S-conjugate beta-lyase: JCM16777_0452, JCM16777_1694.
9) L-Homocysteine <=> L-Methionine. 5-Methyltetrahydrofolate + L-Homocysteine <=> Tetrahydrofolate + L-Methionine (R00946, EC 2.1.1.13). Catalysed by 5-methyltetrahydrofolate--homocysteine methyltransferase: metH (JCM16777_1111). Alternatively: 5-Methyltetrahydropteroyltri-L-glutamate + L-Homocysteine <=> Tetrahydropteroyltri-L-glutamate + L-Methionine (R04405, EC 2.1.1.14). Catalysed by 5-methyltetrahydropteroyltriglutamate--homocysteine methyltransferase: JCM16777_1502.

Riboflavin biosynthesis, plants and bacteria, GTP => riboflavin/FMN/FAD (module M00125, partly present)
1) GTP <=> 2,5-Diamino-6-(5-phospho-D-ribosylamino)pyrimidin-4(3H)-one. GTP + 4 H2O <=> Formate + 2,5-Diamino-6-(5-phospho-D-ribosylamino)pyrimidin-4(3H)-one + 2 Orthophosphate (R00425, EC 3.5.4.25). Catalysed by 3,4-dihydroxy 2-butanone 4-phosphate synthase / GTP cyclohydrolase II: JCM16777_0683.
2) 2,5-Diamino-6-(5-phospho-D-ribosylamino)pyrimidin-4(3H)-one <=> 5-Amino-6-(5'-phosphoribosylamino)uracil. 2,5-Diamino-6-(5-phospho-D-ribosylamino)pyrimidin-4(3H)-one + H2O <=> 5-Amino-6-(5'-phosphoribosylamino)uracil + Ammonia (R03459, EC 3.5.4.26). Catalysed by diaminohydroxyphosphoribosylaminopyrimidine deaminase / 5-amino-6-(5-phosphoribosylamino)uracil reductase: JCM16777_0685.
3) 5-Amino-6-(5'-phosphoribosylamino)uracil <=> 5-Amino-6-(5'-phospho-D-ribitylamino)uracil. 5-Amino-6-(5'-phospho-D-ribitylamino)uracil + NADP+ <=> 5-Amino-6-(5'-phosphoribosylamino)uracil + NADPH + H+ (R03458, EC 1.1.1.193). Catalysed by diaminohydroxyphosphoribosylaminopyrimidine deaminase / 5-amino-6-(5-phosphoribosylamino)uracil reductase: JCM16777_0685.
4) 5-Amino-6-(5'-phospho-D-ribitylamino)uracil <=> 5-Amino-6-(1-D-ribitylamino)uracil. Reaction R07280.
5) New starting compound: D-Ribulose 5-phosphate <=> L-3,4-Dihydroxybutan-2-one 4-phosphate. D-Ribulose 5-phosphate <=> L-3,4-Dihydroxybutan-2-one 4-phosphate + Formate (R07281, EC 4.1.99.12). Catalysed by 3,4-dihydroxy 2-butanone 4-phosphate synthase / GTP cyclohydrolase II: JCM16777_0683.
6) 5-Amino-6-(1-D-ribitylamino)uracil + L-3,4-Dihydroxybutan-2-one 4-phosphate <=> 6,7-Dimethyl-8-(D-ribityl)lumazine. 5-Amino-6-(1-D-ribitylamino)uracil + L-3,4-Dihydroxybutan-2-one 4-phosphate <=> 6,7-Dimethyl-8-(D-ribityl)lumazine + 2 H2O + Orthophosphate (R04457, EC 2.5.1.78). Catalysed by 6,7-dimethyl-8-ribityllumazine synthase: ribH (JCM16777_0686).
7) 6,7-Dimethyl-8-(D-ribityl)lumazine <=> Riboflavin. 2 6,7-Dimethyl-8-(D-ribityl)lumazine <=> Riboflavin + 5-Amino-6-(1-D-ribitylamino)uracil (R00066, EC 2.5.1.9). Catalysed by riboflavin synthase: JCM16777_0684.
8) Riboflavin <=> FMN. ATP + Riboflavin <=> ADP + FMN (R00549, EC 2.7.1.26). Catalysed by riboflavin kinase / FMN adenylyltransferase: JCM16777_1059.
9) FMN <=> FAD. ATP + FMN <=> Diphosphate + FAD (R00161, EC 2.7.7.2). Catalysed by riboflavin kinase / FMN adenylyltransferase: JCM16777_1059.

Lysine biosynthesis, acetyl-DAP pathway, aspartate => lysine (module M00525, partly present)
1) L-Aspartate <=> 4-Phospho-L-aspartate. Reaction R00480 (JCM16777_0987, lysC_2), as in step 1 of module M00018.
2) 4-Phospho-L-aspartate <=> L-Aspartate 4-semialdehyde. Reaction R02291 (JCM16777_0678), as in step 2 of module M00018.
3) L-Aspartate 4-semialdehyde <=> (2S,4S)-4-Hydroxy-2,3,4,5-tetrahydrodipicolinate. L-Aspartate 4-semialdehyde + Pyruvate <=> (2S,4S)-4-Hydroxy-2,3,4,5-tetrahydrodipicolinate + H2O (R10147, EC 4.3.3.7). Catalysed by 4-hydroxy-tetrahydrodipicolinate synthase: dapA (JCM16777_1304).
